Pathway: Biosynthesis of secondary metabolites - Clostridium acetobutylicum ATCC 824 (part 2 of 2)
KEGG pathway cac01110
Organism: Clostridium acetobutylicum ATCC 824 (Prokaryotes > Bacteria > Clostridia > Clostridium)
Genes are placed on KEGG's reference pathway by orthology. The organism may not use every step.

Further reactions:
L-Glutamate + L-Cysteine => gamma-L-Glutamyl-L-cysteine. ATP + L-Glutamate + L-Cysteine <=> ADP + Orthophosphate + gamma-L-Glutamyl-L-cysteine (R00894, EC 6.3.2.2). Catalysed by glutamate---cysteine ligase: CA_C1539.
trans,trans-Farnesyl diphosphate <=> di-trans,poly-cis-Undecaprenyl diphosphate. trans,trans-Farnesyl diphosphate + 8 Isopentenyl diphosphate <=> di-trans,poly-cis-Undecaprenyl diphosphate + 8 Diphosphate (R06447, EC 2.5.1.31). Catalysed by undecaprenyl diphosphate synthase: CA_C1432, CA_C1791.
Acyl-carrier protein + Malonyl-CoA <=> Malonyl-[acyl-carrier protein]. Malonyl-CoA + Acyl-carrier protein <=> CoA + Malonyl-[acyl-carrier protein] (R01626, EC 2.3.1.39). Catalysed by [acyl-carrier-protein] S-malonyltransferase: fabD (CA_C3575).
Acetyl-CoA <=> Malonyl-CoA. ATP + Acetyl-CoA + HCO3- <=> ADP + Orthophosphate + Malonyl-CoA (R00742, EC 6.4.1.2). Catalysed by acetyl-CoA carboxylase, biotin carboxylase subunit: accC (CA_C3570); acetyl-CoA carboxylase carboxyl transferase subunit alpha: accA (CA_C3568); acetyl-CoA carboxylase carboxyl transferase subunit beta: accD (CA_C3569); acetyl-CoA carboxylase biotin carboxyl carrier protein: accB (CA_C3572).
cis-beta-D-Glucosyl-2-hydroxycinnamate <=> cis-2-Hydroxycinnamate. cis-beta-D-Glucosyl-2-hydroxycinnamate + H2O <=> cis-2-Hydroxycinnamate + D-Glucose (R04998, EC 3.2.1.21). Catalysed by beta-glucosidase: CA_C1075.
Malonyl-CoA <=> Dodecanoyl-[acyl-carrier protein]. Malonyl-CoA + Acetyl-CoA <=> Dodecanoyl-[acyl-carrier protein] (R11671). Catalysed by 3-oxoacyl-[acyl-carrier protein] reductase: fabG (CA_C2626), fabG (CA_C3462), fabG (CA_C3574); [acyl-carrier-protein] S-malonyltransferase: fabD.
L-Aspartate <=> Oxaloacetate. L-Aspartate + 2-Oxoglutarate <=> Oxaloacetate + L-Glutamate (R00355, EC 2.6.1.1). Catalysed by aspartate aminotransferase: CA_C1001, aspB; aspartate aminotransferase: CA_C2832.
Glycerone phosphate <=> sn-Glycerol 1-phosphate. sn-Glycerol 1-phosphate + NAD+ <=> Glycerone phosphate + NADH + H+ (R05679, EC 1.1.1.261). Catalysed by glycerol-1-phosphate dehydrogenase [NAD(P)+]: CA_C1626.
Glycerone phosphate <=> sn-Glycerol 1-phosphate. sn-Glycerol 1-phosphate + NADP+ <=> Glycerone phosphate + NADPH + H+ (R05680, EC 1.1.1.261). Catalysed by glycerol-1-phosphate dehydrogenase [NAD(P)+]: CA_C1626.
Pyruvate <=> Phosphoenolpyruvate. ATP + Pyruvate + H2O <=> AMP + Phosphoenolpyruvate + Orthophosphate (R00199, EC 2.7.9.2). Catalysed by pyruvate, water dikinase: CA_C0797, CA_C0801.
Pyruvate <=> Phosphoenolpyruvate. ATP + Pyruvate <=> ADP + Phosphoenolpyruvate (R00200, EC 2.7.1.40). Catalysed by pyruvate kinase: pykA (CA_C0518), pykA (CA_C1036).
Pyruvate <=> Acetyl-CoA. 2 Reduced ferredoxin + Acetyl-CoA + CO2 + 2 H+ <=> 2 Oxidized ferredoxin + Pyruvate + CoA (R01196, EC 1.2.7.1, 1.2.7.11). Catalysed by 2-oxoglutarate/2-oxoacid ferredoxin oxidoreductase subunit alpha: CA_C2459; 2-oxoglutarate/2-oxoacid ferredoxin oxidoreductase subunit beta: CA_C2458; pyruvate-ferredoxin/flavodoxin oxidoreductase: CA_C2229, CA_C2499.
L-Tyrosine <=> 3-(4-Hydroxyphenyl)pyruvate. L-Tyrosine + 2-Oxoglutarate <=> 3-(4-Hydroxyphenyl)pyruvate + L-Glutamate (R00734, EC 2.6.1.1, 2.6.1.9). Catalysed by aspartate aminotransferase: CA_C1001, aspB; histidinol-phosphate aminotransferase: hisC; aspartate aminotransferase: CA_C2832.
Dimethylallyl diphosphate <=> tRNA containing 6-isopentenyladenosine. Dimethylallyl diphosphate + tRNA adenine <=> Diphosphate + tRNA containing 6-isopentenyladenosine (R01122, EC 2.5.1.75). Catalysed by tRNA dimethylallyltransferase: miaA (CA_C1835).
Dimethylallyl diphosphate <=> 1-Hydroxy-2-methyl-2-butenyl 4-diphosphate. Dimethylallyl diphosphate + 2 Oxidized ferredoxin + H2O <=> 1-Hydroxy-2-methyl-2-butenyl 4-diphosphate + 2 Reduced ferredoxin + 2 H+ (R08210, EC 1.17.7.4). Catalysed by 4-hydroxy-3-methylbut-2-en-1-yl diphosphate reductase: lytB.
Menaquinone <=> Menaquinol. Menaquinone + H+ + NADH <=> Menaquinol + NAD+ (R02964, EC 1.6.5.2). Catalysed by NAD(P)H dehydrogenase (quinone): CA_C0018.
Phylloquinol <=> Phylloquinone. Phylloquinone + NADH + H+ <=> Phylloquinol + NAD+ (R03816, EC 1.6.5.2). Catalysed by NAD(P)H dehydrogenase (quinone): CA_C0018.
(S)-2-Acetolactate <=> (R)-Acetoin. (S)-2-Acetolactate <=> (R)-Acetoin + CO2 (R02948, EC 4.1.1.5). Catalysed by acetolactate decarboxylase: CA_C2967.
2-Oxoglutarate <=> Succinyl-CoA. 2 Reduced ferredoxin + Succinyl-CoA + CO2 + 2 H+ <=> 2 Oxidized ferredoxin + 2-Oxoglutarate + CoA (R01197, EC 1.2.7.11, 1.2.7.3). Catalysed by 2-oxoglutarate/2-oxoacid ferredoxin oxidoreductase subunit alpha: CA_C2459; 2-oxoglutarate/2-oxoacid ferredoxin oxidoreductase subunit beta: CA_C2458.
L-Glutamate <=> 2-Oxoglutarate. 2 L-Glutamate + NADP+ <=> L-Glutamine + 2-Oxoglutarate + NADPH + H+ (R00114, EC 1.4.1.13). Catalysed by glutamate synthase (NADPH) large chain: gltA (CA_C1673); glutamate synthase (NADPH) small chain: CA_C0764, gltB (CA_C1674).
L-Glutamate <=> L-Glutamyl 5-phosphate. ATP + L-Glutamate <=> ADP + L-Glutamyl 5-phosphate (R00239, EC 2.7.2.11). Catalysed by glutamate 5-kinase: proB (CA_C3253).
L-Glutamate <=> N-Acetyl-L-glutamate. Acetyl-CoA + L-Glutamate <=> CoA + N-Acetyl-L-glutamate (R00259, EC 2.3.1.1). Catalysed by glutamate N-acetyltransferase / amino-acid N-acetyltransferase: argJ (CA_C2391), argJ (CA_C3020).
N-Acetyl-L-glutamate <=> N-Acetyl-L-glutamate 5-phosphate. ATP + N-Acetyl-L-glutamate <=> ADP + N-Acetyl-L-glutamate 5-phosphate (R02649, EC 2.7.2.8). Catalysed by acetylglutamate kinase: argB (CA_C2389).
3-Phospho-D-glycerate <=> 3-Phospho-D-glyceroyl phosphate. ATP + 3-Phospho-D-glycerate <=> ADP + 3-Phospho-D-glyceroyl phosphate (R01512, EC 2.7.2.3). Catalysed by phosphoglycerate kinase: pgk (CA_C0710).
3-Phospho-D-glycerate <=> 3-Phosphonooxypyruvate. 3-Phospho-D-glycerate + NAD+ <=> 3-Phosphonooxypyruvate + NADH + H+ (R01513, EC 1.1.1.95). Catalysed by D-3-phosphoglycerate dehydrogenase / 2-oxoglutarate reductase: serA (CA_C0015).
L-Serine <=> Pyruvate. L-Serine <=> Pyruvate + Ammonia (R00220, EC 4.3.1.17). Catalysed by L-serine dehydratase: CA_C0673, CA_C0674.
L-Cystathionine <=> L-Homocysteine. L-Cystathionine + H2O <=> L-Homocysteine + Ammonia + Pyruvate (R01286, EC 4.4.1.13). Catalysed by cysteine-S-conjugate beta-lyase: CA_C0391, metB (CA_C0930); cysteine-S-conjugate beta-lyase: PatB (CA_C2970).
L-Homocysteine <=> L-Methionine. 5-Methyltetrahydrofolate + L-Homocysteine <=> Tetrahydrofolate + L-Methionine (R00946, EC 2.1.1.13). Catalysed by 5-methyltetrahydrofolate--homocysteine methyltransferase: metH (CA_C0578); methionine synthase / methylenetetrahydrofolate reductase (NADH): CA_C0291.
2-(2'-Methylthio)ethylmalic acid <=> 3-(2'-Methylthio)ethylmalic acid (R08620, EC 4.2.1.170). Catalysed by 3-isopropylmalate/(R)-2-methylmalate dehydratase large subunit: leuC.
2-Oxo-5-methylthiopentanoic acid <=> Homomethionine. 2-Oxo-5-methylthiopentanoic acid + L-Amino acid <=> Homomethionine + 2-Oxo acid (R08622, EC 2.6.1.-). Catalysed by branched-chain amino acid aminotransferase: ilvE, CA_C2226.
L-Homocysteine <=> L-Methionine. S-Methyl-L-methionine + L-Homocysteine <=> 2 L-Methionine (R11063, EC 2.1.1.10). Catalysed by homocysteine S-methyltransferase: mmuM (CA_C3348).
D-Glycerate <=> 2-Phospho-D-glycerate. D-Glycerate + ATP <=> 2-Phospho-D-glycerate + ADP (R08572, EC 2.7.1.165). Catalysed by glycerate 2-kinase: CA_C2834.
2-Phospho-D-glycerate <=> Phosphoenolpyruvate. 2-Phospho-D-glycerate <=> Phosphoenolpyruvate + H2O (R00658, EC 4.2.1.11). Catalysed by enolase 1/2/3: eno (CA_C0713).
2-Phospho-D-glycerate <=> 3-Phospho-D-glycerate (R01518, EC 5.4.2.11, 5.4.2.12). Catalysed by 2,3-bisphosphoglycerate-dependent phosphoglycerate mutase: gpmA (CA_C2741); 2,3-bisphosphoglycerate-independent phosphoglycerate mutase: pgm (CA_C0712).
Ammonia <=> L-Glutamine. L-Glutamine + H2O <=> L-Glutamate + Ammonia (R00256, EC 6.3.5.5). Catalysed by carbamoyl-phosphate synthase large subunit: CA_C2189, carB; carbamoyl-phosphate synthase small subunit: carA.
L-Proline <=> (S)-1-Pyrroline-5-carboxylate. L-Proline + NAD+ <=> (S)-1-Pyrroline-5-carboxylate + NADH + H+ (R01248, EC 1.5.1.2). Catalysed by pyrroline-5-carboxylate reductase: proC (CA_C3252).
L-Proline <=> (S)-1-Pyrroline-5-carboxylate. L-Proline + NADP+ <=> (S)-1-Pyrroline-5-carboxylate + NADPH + H+ (R01251, EC 1.5.1.2). Catalysed by pyrroline-5-carboxylate reductase: proC.
ATP + Glycerol <=> ADP + sn-Glycerol 3-phosphate (R00847, EC 2.7.1.30). Catalysed by glycerol kinase: glpK (CA_C1321).
Links Triacylglycerol and 1,2-Diacyl-sn-glycerol. Triacylglycerol + H2O <=> 1,2-Diacyl-sn-glycerol + Fatty acid (R02250, EC 3.1.1.3). Catalysed by triacylglycerol lipase: CA_C1028.
CDP-diacylglycerol <=> Phosphatidylserine. CDP-diacylglycerol + L-Serine <=> CMP + Phosphatidylserine (R01800, EC 2.7.8.8). Catalysed by CDP-diacylglycerol---serine O-phosphatidyltransferase: pssA (CA_C0676), CA_C0798.
Phosphatidylserine <=> Phosphatidylethanolamine. Phosphatidylserine <=> Phosphatidylethanolamine + CO2 (R02055, EC 4.1.1.65). Catalysed by phosphatidylserine decarboxylase: psdD (CA_C0031), psd (CA_C0799).
Phosphatidate <=> CDP-diacylglycerol. CTP + Phosphatidate <=> Diphosphate + CDP-diacylglycerol (R01799, EC 2.7.7.41). Catalysed by phosphatidate cytidylyltransferase: cdsA (CA_C1792).
Phosphatidate <=> 1-Acyl-sn-glycerol 3-phosphate. Phosphatidate + CoA <=> 1-Acyl-sn-glycerol 3-phosphate + Acyl-CoA (R02241, EC 2.3.1.51). Catalysed by 1-acyl-sn-glycerol-3-phosphate acyltransferase: CA_C0688, CA_C0965.
Phosphatidylcholine <=> 1,2-Diacyl-sn-glycerol. Phosphatidylcholine + H2O <=> 1,2-Diacyl-sn-glycerol + Choline phosphate (R01312, EC 3.1.4.3). Catalysed by phospholipase C: CA_C1019, phlc (CA_P0148).
1,2-Diacyl-sn-glycerol <=> Phosphatidate. ATP + 1,2-Diacyl-sn-glycerol <=> ADP + Phosphatidate (R02240, EC 2.7.1.107). Catalysed by diacylglycerol kinase (ATP): dgkA_pgpB (CA_C1294).
Phosphatidylethanolamine <=> 1,2-Diacyl-sn-glycerol. Phosphatidylethanolamine + H2O <=> 1,2-Diacyl-sn-glycerol + Ethanolamine phosphate (R02052, EC 3.1.4.3). Catalysed by phospholipase C: CA_C1019, phlc.
L-Glutamate 5-semialdehyde <=> L-Glutamyl 5-phosphate. L-Glutamate 5-semialdehyde + Orthophosphate + NADP+ <=> L-Glutamyl 5-phosphate + NADPH + H+ (R03313, EC 1.2.1.41). Catalysed by glutamate-5-semialdehyde dehydrogenase: proA (CA_C3254).
N-Acetyl-L-glutamate 5-semialdehyde <=> N-Acetyl-L-glutamate 5-phosphate. N-Acetyl-L-glutamate 5-semialdehyde + Orthophosphate + NADP+ <=> N-Acetyl-L-glutamate 5-phosphate + NADPH + H+ (R03443, EC 1.2.1.38). Catalysed by N-acetyl-gamma-glutamyl-phosphate reductase: argC (CA_C2390).
S-Adenosylmethioninamine + Putrescine <=> Spermidine. S-Adenosylmethioninamine + Putrescine <=> 5'-Methylthioadenosine + Spermidine (R01920, EC 2.5.1.16). Catalysed by spermidine synthase: CA_C2602.
sn-Glycerol 3-phosphate <=> Glycerone phosphate. sn-Glycerol 3-phosphate + NAD+ <=> Glycerone phosphate + NADH + H+ (R00842, EC 1.1.1.94). Catalysed by glycerol-3-phosphate dehydrogenase (NAD(P)+): gpsA (CA_C1712).
sn-Glycerol 3-phosphate <=> Glycerone phosphate. sn-Glycerol 3-phosphate + NADP+ <=> Glycerone phosphate + NADPH + H+ (R00844, EC 1.1.1.94). Catalysed by glycerol-3-phosphate dehydrogenase (NAD(P)+): gpsA.
sn-Glycerol 3-phosphate <=> Glycerone phosphate. sn-Glycerol 3-phosphate + FAD <=> Glycerone phosphate + FADH2 (R00848, EC 1.1.5.3). Catalysed by glycerol-3-phosphate dehydrogenase: glpA (CA_C1322).
sn-Glycerol 3-phosphate <=> 1-Acyl-sn-glycerol 3-phosphate. Acyl phosphate + sn-Glycerol 3-phosphate <=> 1-Acyl-sn-glycerol 3-phosphate + Orthophosphate (R12241, EC 2.3.1.275). Catalysed by acyl phosphate:glycerol-3-phosphate acyltransferase: CA_C2500.
D-Ribulose 5-phosphate <=> D-Xylulose 5-phosphate (R01529, EC 5.1.3.1). Catalysed by ribulose-phosphate 3-epimerase: CA_C1730.
D-Fructose 6-phosphate <=> D-Fructose 1,6-bisphosphate. ATP + D-Fructose 6-phosphate <=> ADP + D-Fructose 1,6-bisphosphate (R00756, EC 2.7.1.11). Catalysed by 6-phosphofructokinase 1: pfkA (CA_C0517).
D-Fructose 1,6-bisphosphate <=> Glycerone phosphate + D-Glyceraldehyde 3-phosphate (R01068, EC 4.1.2.13). Catalysed by fructose-bisphosphate aldolase, class I: alf (CA_P0064); fructose-bisphosphate aldolase, class II: CA_C0827.
D-Glyceraldehyde 3-phosphate <=> Glycerone phosphate (R01015, EC 5.3.1.1). Catalysed by triosephosphate isomerase (TIM): tpiA (CA_C0711).
D-Glyceraldehyde 3-phosphate <=> 3-Phospho-D-glyceroyl phosphate. D-Glyceraldehyde 3-phosphate + Orthophosphate + NAD+ <=> 3-Phospho-D-glyceroyl phosphate + NADH + H+ (R01061, EC 1.2.1.12). Catalysed by glyceraldehyde 3-phosphate dehydrogenase (phosphorylating): gapC (CA_C0709).
D-Glyceraldehyde 3-phosphate + D-Fructose 6-phosphate <=> D-Erythrose 4-phosphate + D-Xylulose 5-phosphate. D-Fructose 6-phosphate + D-Glyceraldehyde 3-phosphate <=> D-Erythrose 4-phosphate + D-Xylulose 5-phosphate (R01067, EC 2.2.1.1). Catalysed by transketolase: tkt (CA_C0944), CA_C1348.
D-Glyceraldehyde 3-phosphate + Sedoheptulose 7-phosphate <=> D-Xylulose 5-phosphate + D-Ribose 5-phosphate. Sedoheptulose 7-phosphate + D-Glyceraldehyde 3-phosphate <=> D-Ribose 5-phosphate + D-Xylulose 5-phosphate (R01641, EC 2.2.1.1). Catalysed by transketolase: tkt, CA_C1348.
D-Ribose 5-phosphate <=> 5-Phospho-alpha-D-ribose 1-diphosphate. ATP + D-Ribose 5-phosphate <=> AMP + 5-Phospho-alpha-D-ribose 1-diphosphate (R01049, EC 2.7.6.1). Catalysed by ribose-phosphate pyrophosphokinase: CA_C0819, prs (CA_C3221).
D-Ribose 5-phosphate <=> D-Ribulose 5-phosphate (R01056, EC 5.3.1.6). Catalysed by ribose 5-phosphate isomerase A: rpiA (CA_C1431); ribose 5-phosphate isomerase B: CA_C0726, CA_C2880.
D-Glyceraldehyde 3-phosphate + Sedoheptulose 7-phosphate <=> D-Erythrose 4-phosphate + D-Fructose 6-phosphate. Sedoheptulose 7-phosphate + D-Glyceraldehyde 3-phosphate <=> D-Erythrose 4-phosphate + D-Fructose 6-phosphate (R08575, EC 2.2.1.2). Catalysed by transaldolase: CA_C1347.
D-Fructose 6-phosphate <=> D-Fructose 1,6-bisphosphate. D-Fructose 1,6-bisphosphate + H2O <=> D-Fructose 6-phosphate + Orthophosphate (R00762, EC 3.1.3.11). Catalysed by fructose-1,6-bisphosphatase II: glpX (CA_C1088); fructose-1,6-bisphosphatase III: CA_C1572.
Indole <=> L-Tryptophan. L-Serine + Indole <=> L-Tryptophan + H2O (R00674, EC 4.2.1.20). Catalysed by tryptophan synthase alpha chain: trpA; tryptophan synthase beta chain: trpB.
S-Adenosyl-L-methionine <=> S-Adenosylmethioninamine. S-Adenosyl-L-methionine + H+ <=> S-Adenosylmethioninamine + CO2 (R00178, EC 4.1.1.50). Catalysed by S-adenosylmethionine decarboxylase: CA_C2601.
L-Arginine <=> Urea + L-Ornithine. L-Arginine + H2O <=> L-Ornithine + Urea (R00551, EC 3.5.3.1). Catalysed by arginase: CA_C1054.
L-Arginine <=> Agmatine. L-Arginine <=> Agmatine + CO2 (R00566, EC 4.1.1.19). Catalysed by arginine decarboxylase: CA_C2338.
Prephenate <=> 3-(4-Hydroxyphenyl)pyruvate. Prephenate + NAD+ <=> 3-(4-Hydroxyphenyl)pyruvate + CO2 + NADH + H+ (R01728, EC 1.3.1.12). Catalysed by prephenate dehydrogenase: CA_C0893.
Isocitrate <=> 2-Oxoglutarate. Isocitrate + NAD+ <=> 2-Oxoglutarate + CO2 + NADH + H+ (R00709, EC 1.1.1.41). Catalysed by isocitrate dehydrogenase (NAD+): citC (CA_C0972).
(S)-Malate <=> Fumarate. (S)-Malate <=> Fumarate + H2O (R01082, EC 4.2.1.2). Catalysed by fumarate hydratase subunit alpha: CA_C3091; fumarate hydratase subunit beta: CA_C3090.
D-Glucose 1-phosphate <=> alpha-D-Glucose 6-phosphate (R00959, EC 5.4.2.2). Catalysed by phosphoglucomutase: CA_C2337.
alpha-D-Glucose 6-phosphate <=> beta-D-Glucose 6-phosphate (R02739, EC 5.3.1.9). Catalysed by glucose-6-phosphate isomerase: pgi (CA_C2680).
D-Glucono-1,5-lactone 6-phosphate <=> 6-Phospho-D-gluconate. D-Glucono-1,5-lactone 6-phosphate + H2O <=> 6-Phospho-D-gluconate (R02035, EC 3.1.1.31). Catalysed by 6-phosphogluconolactonase: CA_C0086.
alpha-D-Glucose 6-phosphate <=> beta-D-Fructose 6-phosphate (R02740, EC 5.3.1.9). Catalysed by glucose-6-phosphate isomerase: pgi.
alpha-D-Glucose 6-phosphate <=> D-Fructose 6-phosphate (R13199, EC 5.3.1.9). Catalysed by glucose-6-phosphate isomerase: pgi.
D-Glucose 1-phosphate <=> D-Glucose 6-phosphate (R08639, EC 5.4.2.2). Catalysed by phosphoglucomutase: CA_C2337.
D-Glucose 6-phosphate <=> D-Glucose. ATP + D-Glucose <=> ADP + D-Glucose 6-phosphate (R00299, EC 2.7.1.2). Catalysed by glucokinase: glcK (CA_C2613).
D-Glucose 6-phosphate <=> D-Fructose 6-phosphate (R00771, EC 5.3.1.9). Catalysed by glucose-6-phosphate isomerase: pgi.
Starch <=> D-Glucose 1-phosphate. Starch + Orthophosphate <=> Amylose + D-Glucose 1-phosphate (R02111, EC 2.4.1.1). Catalysed by glycogen phosphorylase: CA_C0857, glgP (CA_C1664); pullulanase: CA_C2679.
Starch <=> Maltose + Dextrin. Starch <=> Dextrin + Maltose (R02112, EC 3.2.1.1). Catalysed by alpha-amylase: amyA (CA_P0168).
Maltodextrin <=> Maltose. Maltodextrin + H2O <=> Maltose (R11262, EC 3.2.1.1). Catalysed by alpha-amylase: amyA.
L-Homoserine <=> O-Succinyl-L-homoserine. Succinyl-CoA + L-Homoserine <=> CoA + O-Succinyl-L-homoserine (R01777, EC 2.3.1.46). Catalysed by homoserine O-succinyltransferase/O-acetyltransferase: metB (CA_C1825).
O-Succinyl-L-homoserine <=> Succinate + L-Cystathionine. O-Succinyl-L-homoserine + L-Cysteine <=> L-Cystathionine + Succinate (R03260, EC 2.5.1.48). Catalysed by cystathionine gamma-synthase: CA_C0390.
L-Threonine <=> Glycine. L-Threonine <=> Glycine + Acetaldehyde (R00751, EC 4.1.2.48). Catalysed by threonine aldolase: CA_C3420.
Penicillin <=> Penicilloic acid. Penicillin + H2O <=> Penicilloic acid (R06363, EC 3.5.2.6). Catalysed by beta-lactamase class A: CA_C0190.
Aminofructose 6-phosphate <=> Iminoerythrose 4-phosphate. Aminofructose 6-phosphate + D-Ribose 5-phosphate <=> Iminoerythrose 4-phosphate + Sedoheptulose 7-phosphate (R06590, EC 2.2.1.1). Catalysed by transketolase: tkt, CA_C1348.
AMP <=> ADP. ATP + AMP <=> 2 ADP (R00127, EC 2.7.4.3). Catalysed by adenylate kinase: adk (CA_C3112).
IMP <=> 1-(5'-Phosphoribosyl)-5-formamido-4-imidazolecarboxamide. IMP + H2O <=> 1-(5'-Phosphoribosyl)-5-formamido-4-imidazolecarboxamide (R01127, EC 3.5.4.10). Catalysed by phosphoribosylaminoimidazolecarboxamide formyltransferase / IMP cyclohydrolase: purH (CA_C1395), CA_C2445.
IMP <=> Xanthosine 5'-phosphate. IMP + NAD+ + H2O <=> Xanthosine 5'-phosphate + NADH + H+ (R01130, EC 1.1.1.205). Catalysed by IMP dehydrogenase: guaB (CA_C2701).
Xanthosine 5'-phosphate <=> Xanthine. Xanthosine 5'-phosphate + Diphosphate <=> Xanthine + 5-Phospho-alpha-D-ribose 1-diphosphate (R02142, EC 2.4.2.22, 2.4.2.8). Catalysed by hypoxanthine phosphoribosyltransferase: hprT (CA_C3203); xanthine phosphoribosyltransferase: xpt (CA_C0873).
Xanthosine 5'-phosphate <=> Xanthosine. Xanthosine 5'-phosphate + H2O <=> Xanthosine + Orthophosphate (R02719, EC 3.1.3.5). Catalysed by 2',3'-cyclic-nucleotide 2'-phosphodiesterase / 3'-nucleotidase / 5'-nucleotidase: CA_C0353.
Xanthosine <=> Xanthine. Xanthosine + Orthophosphate <=> Xanthine + alpha-D-Ribose 1-phosphate (R02297, EC 2.4.2.1). Catalysed by purine-nucleoside phosphorylase: deoD (CA_C2064).
L-Asparagine <=> L-Aspartate. L-Asparagine + H2O <=> L-Aspartate + Ammonia (R00485, EC 3.5.1.1). Catalysed by L-asparaginase: ansA (CA_C1714).
Sulfate <=> Adenylyl sulfate. ATP + Sulfate <=> Diphosphate + Adenylyl sulfate (R00529, EC 2.7.7.4). Catalysed by sulfate adenylyltransferase subunit 1: cysN (CA_C0110); sulfate adenylyltransferase subunit 2: cysD (CA_C0109).
L-Asparagine <=> L-Aspartate. ATP + L-Aspartate + L-Glutamine + H2O <=> AMP + Diphosphate + L-Asparagine + L-Glutamate (R00578, EC 6.3.5.4). Catalysed by asparagine synthase (glutamine-hydrolysing): asnB (CA_C2243), CA_C2249.
(S)-Lactate <=> Pyruvate. (S)-Lactate + NAD+ <=> Pyruvate + NADH + H+ (R00703, EC 1.1.1.27). Catalysed by L-lactate dehydrogenase: ldh (CA_C0267), CA_C3552.
Ethanol <=> Acetaldehyde. Ethanol + NAD+ <=> Acetaldehyde + NADH + H+ (R00754, EC 1.1.1.1). Catalysed by S-(hydroxymethyl)glutathione dehydrogenase / alcohol dehydrogenase: CA_C3375; acetaldehyde dehydrogenase / alcohol dehydrogenase: adhe (CA_P0035), adhe1 (CA_P0162).
5-Phosphoribosylamine <=> 5-Phospho-alpha-D-ribose 1-diphosphate. 5-Phosphoribosylamine + Diphosphate + L-Glutamate <=> L-Glutamine + 5-Phospho-alpha-D-ribose 1-diphosphate + H2O (R01072, EC 2.4.2.14). Catalysed by amidophosphoribosyltransferase: purF (CA_C1392).
L-Leucine <=> 4-Methyl-2-oxopentanoate. L-Leucine + 2-Oxoglutarate <=> 4-Methyl-2-oxopentanoate + L-Glutamate (R01090, EC 2.6.1.42). Catalysed by branched-chain amino acid aminotransferase: ilvE, CA_C2226.
Butanoyl-CoA <=> Crotonoyl-CoA. Butanoyl-CoA + NAD+ <=> Crotonoyl-CoA + NADH + H+ (R01171, EC 1.3.1.44). Catalysed by enoyl-[acyl-carrier protein] reductase / trans-2-enoyl-CoA reductase (NAD+): CA_C0462.
Butanoyl-CoA <=> Crotonoyl-CoA. Butanoyl-CoA + FAD <=> FADH2 + Crotonoyl-CoA (R01175, EC 1.3.8.1). Catalysed by butyryl-CoA dehydrogenase: bcd (CA_C2711).
alpha-D-Glucose <=> beta-D-Glucose (R01602, EC 5.1.3.3). Catalysed by aldose 1-epimerase: CA_C0697, galM (CA_C1349).
beta-D-Glucose <=> beta-D-Glucose 6-phosphate. ATP + beta-D-Glucose <=> ADP + beta-D-Glucose 6-phosphate (R01600, EC 2.7.1.2). Catalysed by glucokinase: glcK.
Apo-[acyl-carrier protein] <=> Acyl-carrier protein. CoA + Apo-[acyl-carrier protein] <=> Adenosine 3',5'-bisphosphate + Acyl-carrier protein (R01625, EC 2.7.8.7). Catalysed by holo-[acyl-carrier protein] synthase: acpS (CA_C0489).
alpha-D-Glucose <=> alpha-D-Glucose 6-phosphate. ATP + alpha-D-Glucose <=> ADP + alpha-D-Glucose 6-phosphate (R01786, EC 2.7.1.2). Catalysed by glucokinase: glcK.
N-Acetylornithine <=> N-Acetyl-L-glutamate 5-semialdehyde. N-Acetylornithine + 2-Oxoglutarate <=> N-Acetyl-L-glutamate 5-semialdehyde + L-Glutamate (R02283, EC 2.6.1.11). Catalysed by acetylornithine/N-succinyldiaminopimelate aminotransferase: argD (CA_C2388).
Prunasin <=> Mandelonitrile. Prunasin + H2O <=> Mandelonitrile + D-Glucose (R02558, EC 3.2.1.21). Catalysed by beta-glucosidase: CA_C1075.
Prunasin <=> Amygdalin. Prunasin + D-Glucose <=> Amygdalin + H2O (R02985, EC 3.2.1.21). Catalysed by beta-glucosidase: CA_C1075.
(S)-3-Hydroxybutanoyl-CoA <=> Crotonoyl-CoA. (S)-3-Hydroxybutanoyl-CoA <=> Crotonoyl-CoA + H2O (R03026, EC 4.2.1.150). Catalysed by short-chain-enoyl-CoA hydratase: crt (CA_C2712).
(S)-2-Methylbutanoyl-CoA <=> 2-Methylbut-2-enoyl-CoA. (S)-2-Methylbutanoyl-CoA + Acceptor <=> 2-Methylbut-2-enoyl-CoA + Reduced acceptor (R03172, EC 1.3.8.1). Catalysed by butyryl-CoA dehydrogenase: bcd.
5-Phosphoribosylamine <=> 5'-Phosphoribosylglycinamide. ATP + 5-Phosphoribosylamine + Glycine <=> ADP + Orthophosphate + 5'-Phosphoribosylglycinamide (R04144, EC 6.3.4.13). Catalysed by phosphoribosylamine---glycine ligase: purD (CA_C1396).
5'-Phosphoribosylglycinamide <=> 5'-Phosphoribosyl-N-formylglycinamide. 10-Formyltetrahydrofolate + 5'-Phosphoribosylglycinamide <=> Tetrahydrofolate + 5'-Phosphoribosyl-N-formylglycinamide (R04325, EC 2.1.2.2). Catalysed by phosphoribosylglycinamide formyltransferase 1: purN (CA_C1394).
5'-Phosphoribosyl-N-formylglycinamide <=> 2-(Formamido)-N1-(5'-phosphoribosyl)acetamidine. ATP + 5'-Phosphoribosyl-N-formylglycinamide + L-Glutamine + H2O <=> ADP + Orthophosphate + 2-(Formamido)-N1-(5'-phosphoribosyl)acetamidine + L-Glutamate (R04463, EC 6.3.5.3). Catalysed by phosphoribosylformylglycinamidine synthase: purQ_purL (CA_C1655).
2-(Formamido)-N1-(5'-phosphoribosyl)acetamidine <=> Aminoimidazole ribotide. ATP + 2-(Formamido)-N1-(5'-phosphoribosyl)acetamidine <=> ADP + Orthophosphate + Aminoimidazole ribotide (R04208, EC 6.3.3.1). Catalysed by phosphoribosylformylglycinamidine cyclo-ligase: purM (CA_C1393).
5-Carboxyamino-1-(5-phospho-D-ribosyl)imidazole <=> 1-(5-Phospho-D-ribosyl)-5-amino-4-imidazolecarboxylate (R07405, EC 5.4.99.18). Catalysed by 5-(carboxyamino)imidazole ribonucleotide mutase: purE (CA_C1390).
1-(5-Phospho-D-ribosyl)-5-amino-4-imidazolecarboxylate <=> 1-(5'-Phosphoribosyl)-5-amino-4-(N-succinocarboxamide)-imidazole. ATP + 1-(5-Phospho-D-ribosyl)-5-amino-4-imidazolecarboxylate + L-Aspartate <=> ADP + Orthophosphate + 1-(5'-Phosphoribosyl)-5-amino-4-(N-succinocarboxamide)-imidazole (R04591, EC 6.3.2.6). Catalysed by phosphoribosylaminoimidazole-succinocarboxamide synthase: purC (CA_C1391).
1-(5'-Phosphoribosyl)-5-amino-4-(N-succinocarboxamide)-imidazole <=> 1-(5'-Phosphoribosyl)-5-amino-4-imidazolecarboxamide. 1-(5'-Phosphoribosyl)-5-amino-4-(N-succinocarboxamide)-imidazole <=> Fumarate + 1-(5'-Phosphoribosyl)-5-amino-4-imidazolecarboxamide (R04559, EC 4.3.2.2). Catalysed by adenylosuccinate lyase: purB (CA_C1821).
1-(5'-Phosphoribosyl)-5-amino-4-imidazolecarboxamide <=> 1-(5'-Phosphoribosyl)-5-formamido-4-imidazolecarboxamide. 10-Formyltetrahydrofolate + 1-(5'-Phosphoribosyl)-5-amino-4-imidazolecarboxamide <=> Tetrahydrofolate + 1-(5'-Phosphoribosyl)-5-formamido-4-imidazolecarboxamide (R04560, EC 2.1.2.3). Catalysed by phosphoribosylaminoimidazolecarboxamide formyltransferase / IMP cyclohydrolase: purH, CA_C2445.
N6-Acetyl-LL-2,6-diaminoheptanedioate <=> N-Acetyl-L-2-amino-6-oxopimelate. N6-Acetyl-LL-2,6-diaminoheptanedioate + 2-Oxoglutarate <=> N-Acetyl-L-2-amino-6-oxopimelate + L-Glutamate (R04467, EC 2.6.1.-). Catalysed by aminotransferase: patA (CA_C0375).
Links Sinigrin and Sinigrin-6-phosphate. Sinigrin + Protein N(pi)-phospho-L-histidine <=> Sinigrin-6-phosphate + Protein histidine (R13791, EC 2.7.1.-). Catalysed by beta-glucoside PTS system EIICBA component: CA_C1407.
UDP-glucose <=> D-Glucose 1-phosphate. UTP + D-Glucose 1-phosphate <=> Diphosphate + UDP-glucose (R00289, EC 2.7.7.9). Catalysed by UTP--glucose-1-phosphate uridylyltransferase: CA_C2250, CA_C2335.
D-Fructose <=> D-Fructose 6-phosphate. ATP + D-Fructose <=> ADP + D-Fructose 6-phosphate (R00760, EC 2.7.1.4). Catalysed by fructokinase: CA_C0424, CA_C1523.
Sucrose <=> D-Fructose. Sucrose + H2O <=> D-Fructose + D-Glucose (R00801, EC 3.2.1.20, 3.2.1.26). Catalysed by alpha-glucosidase: CA_C2891; beta-fructofuranosidase: sacA (CA_C0425).
Sinigrin-6-phosphate + H2O <=> Allyl isothiocyanate + Sulfate + D-Glucose 6-phosphate (R13792, EC 3.2.1.86). Catalysed by 6-phospho-beta-glucosidase: CA_C0385, CA_C0743, CA_C1084, bglA (CA_C1405), CA_C1408, bgla (CA_P0010).

Other genes on the map:
plsX (CA_C1746): glycerol-3-phosphate acyltransferase PlsX [K03621; EC 2.3.1.274]
CA_C2325: N-acetylglucosaminidase domain- and ChW repeat-containing cell wall hydrolase [K23989; EC 3.2.1.96]

Modules complete in this genome:
Lysine biosynthesis, DAP aminotransferase pathway, aspartate => lysine (M00527)
Valine/isoleucine biosynthesis, pyruvate => valine / 2-oxobutanoate => isoleucine (M00019)
Cysteine biosynthesis, serine => cysteine (M00021)
Tryptophan biosynthesis, chorismate => tryptophan (M00023)
Histidine biosynthesis, PRPP => histidine (M00026)
Pantothenate biosynthesis, valine/L-aspartate => pantothenate (M00119)
Threonine biosynthesis, aspartate => homoserine => threonine (M00018)
Leucine biosynthesis, 2-oxoisovalerate => 2-oxoisocaproate (M00432)
Heme biosynthesis, archaea, siroheme => heme (M00847)
dTDP-L-Rha biosynthesis, Glc-1P => dTDP-L-Rha (M00793)
